One subsystem of Bacteroides sp. D2 (cgj-tang/MAMBO_MCMC_run), a genome-scale metabolic model of Bacteroides sp. D2: 59 reactions and 32 genes.
The model file names no subsystems; reactions are grouped by the subsystem or pathway that their identifiers have in BiGG, VMH, KEGG or MetaCyc, so a group may be only a fragment of its pathway.

- AMP + ATP ⇌ 2 ADP in the cytosol. adenylate kinase (EC 2.7.4.3), encoded by 556259.3.peg.1135.
- AMP + GTP ⇌ ADP + GDP in the cytosol. adentylate kinase (GTP) (EC 2.7.4.3), encoded by 556259.3.peg.1135.
- ATP → 3',5'-cyclic AMP(1-) + Diphosphate in the cytosol. adenylate cyclase (EC 4.6.1.1), encoded by 0000000.0.peg.534.
- ADPribose + H2O → AMP + 2 H+ + alpha-D-Ribose 5-phosphate in the cytosol. ADPribose diphosphatase (EC 3.6.1.13), encoded by 0000000.0.peg.3085.
- AMP + H2O → Adenine + alpha-D-Ribose 5-phosphate in the cytosol. AMP nucleosidase (EC 3.2.2.4), encoded by 0000000.0.peg.4305.
- Adenine + 5-Phospho-alpha-D-ribose 1-diphosphate → AMP + Diphosphate in the cytosol. adenine phosphoribosyltransferase (EC 2.4.2.7), encoded by 0000000.0.peg.1811.
- Adenosine + phosphate ⇌ Adenine + alpha-D-Ribose 1-phosphate in the cytosol. purine-nucleoside phosphorylase (Adenosine) (EC 3.4.2.1), encoded by 0000000.0.peg.1000 or 0000000.0.peg.4804.
- 2-deoxyadenosine + phosphate ⇌ 2-Deoxy-D-ribose 1-phosphate + Adenine in the cytosol. purine-nucleoside phosphorylase (Deoxyadenosine) (EC 3.4.2.1), encoded by 0000000.0.peg.1000 or 0000000.0.peg.4804.
- Deoxyuridine + phosphate ⇌ 2-Deoxy-D-ribose 1-phosphate + uracil in the cytosol. deoxyuridine phosphorylase (EC 2.4.2.1, 2.4.2.2, 2.4.2.3), encoded by 0000000.0.peg.1000 or 0000000.0.peg.4804.
- Deoxyguanosine + phosphate ⇌ 2-Deoxy-D-ribose 1-phosphate + Guanine in the cytosol. purine-nucleoside phosphorylase (Deoxyguanosine) (EC 3.4.2.1), encoded by 0000000.0.peg.1000 or 0000000.0.peg.4804.
- Deoxyinosine + phosphate ⇌ 2-Deoxy-D-ribose 1-phosphate + Hypoxanthine in the cytosol. purine-nucleoside phosphorylase (Deoxyinosine) (EC 3.4.2.1), encoded by 0000000.0.peg.1000 or 0000000.0.peg.4804.
- Hypoxanthine + 5-Phospho-alpha-D-ribose 1-diphosphate → IMP + Diphosphate in the cytosol. hypoxanthine phosphoribosyltransferase (Hypoxanthine) (EC 2.4.2.8), encoded by 0000000.0.peg.1136.
- H2O + IMP → Inosine + phosphate in the cytosol. 5'-nucleotidase (IMP) (EC 3.1.3.5), encoded by 0000000.0.peg.377 or (0000000.0.peg.4855 and 0000000.0.peg.4856).
- Inosine + phosphate ⇌ Hypoxanthine + alpha-D-Ribose 1-phosphate in the cytosol. purine-nucleoside phosphorylase (Inosine) (EC 3.4.2.1), encoded by 0000000.0.peg.1000 or 0000000.0.peg.4804.
- Guanosine + phosphate ⇌ Guanine + alpha-D-Ribose 1-phosphate in the cytosol. purine-nucleoside phosphorylase (Guanosine) (EC 3.4.2.1), encoded by 0000000.0.peg.1000 or 0000000.0.peg.4804.
- Guanine + 5-Phospho-alpha-D-ribose 1-diphosphate → GMP + Diphosphate in the cytosol. guanine phosphoribosyltransferase (EC 2.4.2.8), encoded by 0000000.0.peg.1136.
- ATP + GMP ⇌ ADP + GDP in the cytosol. guanylate kinase (GMP:ATP) (EC 2.7.4.8), encoded by 0000000.0.peg.3683.
- GMP + H2O → Guanosine + phosphate in the cytosol. 5'-nucleotidase (GMP) (EC 3.1.3.5), encoded by 0000000.0.peg.377 or (0000000.0.peg.4855 and 0000000.0.peg.4856).
- phosphate + xanthosine ⇌ alpha-D-Ribose 1-phosphate + Xanthine in the cytosol. purine-nucleoside phosphorylase (Xanthosine) (EC 3.4.2.1), encoded by 0000000.0.peg.1000 or 0000000.0.peg.4804.
- 5-Phospho-alpha-D-ribose 1-diphosphate + Xanthine → Diphosphate + Xanthosine 5'-phosphate in the cytosol. xanthine phosphoribosyltransferase (EC 2.4.2.22, 2.4.2.8), encoded by 0000000.0.peg.1136 or 0000000.0.peg.427.
- H2O + Xanthosine 5'-phosphate → phosphate + xanthosine in the cytosol. 5'-nucleotidase (XMP) (EC 3.1.3.5), encoded by 0000000.0.peg.377 or (0000000.0.peg.4855 and 0000000.0.peg.4856).
- 5-Phospho-alpha-D-ribose 1-diphosphate + uracil → Diphosphate + UMP in the cytosol. uracil phosphoribosyltransferase (EC 2.4.2.9), encoded by 0000000.0.peg.2427.
- H2O + UMP → phosphate + Uridine in the cytosol. 5'-nucleotidase (UMP) (EC 3.1.3.5), encoded by 0000000.0.peg.377 or (0000000.0.peg.4855 and 0000000.0.peg.4856).
- ATP + Uridine → ADP + H+ + UMP in the cytosol. uridine kinase (ATP:Uridine) (EC 2.7.1.48), encoded by 0000000.0.peg.4913 or 0000000.0.peg.677.
- ATP + UMP ⇌ ADP + UDP in the cytosol. UMP kinase (EC 2.7.4.14, 2.7.4.22, 2.7.4.4), encoded by 556259.3.peg.3988.
- GTP + Uridine → GDP + H+ + UMP in the cytosol. uridine kinase (GTP:Uridine) (EC 2.7.1.48), encoded by 0000000.0.peg.4913 or 0000000.0.peg.677.
- ATP + CMP ⇌ ADP + CDP in the cytosol. cytidylate kinase (CMP) (EC 2.7.4.14, 2.7.4.25), encoded by 0000000.0.peg.3793 or 0000000.0.peg.3829.
- ATP + CDP ⇌ ADP + CTP in the cytosol. nucleoside-diphosphate kinase (ATP:CDP) (EC 3.6.1.6), encoded by 0000000.0.peg.1585.
- CTP + Reduced thioredoxin → dCTP + H2O + Oxidized thioredoxin in the cytosol. ribonucleoside-triphosphate reductase (CTP) (EC 1.17.4.2), encoded by 0000000.0.peg.3520 or 0000000.0.peg.3698.
- ATP + dCDP ⇌ ADP + dCTP in the cytosol. nucleoside-diphosphate kinase (ATP:dCDP) (EC 2.7.4.6), encoded by 0000000.0.peg.1585.
- ATP + dCMP ⇌ ADP + dCDP in the cytosol. cytidylate kinase (dCMP) (EC 2.7.4.14), encoded by 0000000.0.peg.3793 or 0000000.0.peg.3829.
- ATP + dGMP ⇌ ADP + dGDP in the cytosol. deoxyguanylate kinase (dGMP:ATP) (EC 1.14.99.25), encoded by 0000000.0.peg.3683.
- ATP + dGDP ⇌ ADP + dGTP in the cytosol. Nucleoside-diphosphate kinase (ATP:dGDP) (EC 2.7.4.6), encoded by 0000000.0.peg.1585.
- dGTP + H2O → Deoxyguanosine + triphosphate(5-) in the cytosol. Nucleoside triphosphate tripolyhydrolase (EC 3.1.5.1), encoded by 0000000.0.peg.1298 or 0000000.0.peg.2807.
- ATP + GDP ⇌ ADP + GTP in the cytosol. nucleoside-diphosphate kinase (ATP:GDP) (EC 3.4.13.3), encoded by 0000000.0.peg.1585.
- ATP + UDP ⇌ ADP + UTP in the cytosol. nucleoside-diphosphate kinase (ATP:UDP) (EC 3.6.1.6), encoded by 556259.3.peg.1585.
- Reduced thioredoxin + UTP → dUTP + H2O + Oxidized thioredoxin in the cytosol. ribonucleoside-triphosphate reductase (UTP) (EC 1.17.4.2), encoded by 0000000.0.peg.3520 or 0000000.0.peg.3698.
- dUTP + H2O → dUMP + H+ + Diphosphate in the cytosol. dUTP diphosphatase (EC 3.6.1.-, 3.6.1.23, 3.6.1.9), encoded by 0000000.0.peg.2806.
- dUMP + H2O → Deoxyuridine + phosphate in the cytosol. 5'-nucleotidase (dUMP) (EC 3.1.3.5), encoded by 0000000.0.peg.1490 or 0000000.0.peg.377 or (0000000.0.peg.4855 and 0000000.0.peg.4856).
- ATP + Deoxyuridine → ADP + dUMP + H+ in the cytosol. deoxyuridine kinase (ATP:Deoxyuridine) (EC 2.7.1.21), encoded by 0000000.0.peg.4028.
- dUMP + 5,10-Methylenetetrahydrofolate → 7,8-Dihydrofolate + dTMP in the cytosol. thymidylate synthase (EC 2.1.1.45), encoded by 0000000.0.peg.2293 or 0000000.0.peg.3773.
- ATP + dTMP → ADP + dTDP in the cytosol. dTMP kinase (EC 1.4.3.3), no gene assigned.
- ATP + dTDP ⇌ ADP + dTTP in the cytosol. nucleoside-diphosphate kinase (ATP:dTDP) (EC 3.6.1.6), encoded by 0000000.0.peg.1585.
- dTMP + H2O → phosphate + Thymidine in the cytosol. 5'-nucleotidase (dTMP) (EC 3.1.3.5), encoded by 0000000.0.peg.377 or (0000000.0.peg.4855 and 0000000.0.peg.4856).
- ATP + Thymidine → ADP + dTMP + H+ in the cytosol. thymidine kinase (ATP:thymidine) (EC 2.7.1.145, 2.7.1.21), encoded by 0000000.0.peg.4028.
- ATP + dUDP ⇌ ADP + dUTP in the cytosol. Nucleoside-diphosphate kinase (ATP:dUDP) (EC 2.7.4.6), encoded by 0000000.0.peg.1585.
- ATP + dADP ⇌ ADP + dATP in the cytosol. Nucleoside-diphosphate kinase (ATP:dADP) (EC 2.7.4.6), encoded by 0000000.0.peg.1585.
- ATP + H+ + Nicotinate D-ribonucleotide → Deamino-NAD+ + Diphosphate in the cytosol. nicotinate-nucleotide adenylyltransferase (EC 2.7.7.18), encoded by 0000000.0.peg.3681.
- dCMP + H2O → Deoxycytidine + phosphate in the cytosol. 5'-nucleotidase (dCMP) (EC 3.1.3.5), encoded by 0000000.0.peg.377 or (0000000.0.peg.4855 and 0000000.0.peg.4856).
- Deoxycytidine + H2O + H+ → Deoxyuridine + Ammonium in the cytosol. deoxycytidine deaminase (EC 3.5.4.14), encoded by 0000000.0.peg.3354.
- CMP + H2O → Cytidine + phosphate in the cytosol. 5'-nucleotidase (CMP) (EC 3.1.3.5), encoded by 0000000.0.peg.377 or (0000000.0.peg.4855 and 0000000.0.peg.4856).
- Cytidine + H2O + H+ → Ammonium + Uridine in the cytosol. cytidine deaminase (EC 3.5.4.5), encoded by 0000000.0.peg.3354.
- ATP + Cytidine → ADP + CMP + H+ in the cytosol. ATPcytidine 5-phosphotransferase (EC 2.7.1.213, 2.7.1.48), encoded by 0000000.0.peg.4913 or 0000000.0.peg.677.
- Cytidine + GTP → CMP + GDP + H+ in the cytosol. cytidine kinase (GTP) (EC 2.7.1.48), encoded by 0000000.0.peg.4913 or 0000000.0.peg.677.
- dAMP(2-) + H2O → 2-deoxyadenosine + phosphate in the cytosol. 5'-nucleotidase (dAMP) (EC 3.1.3.5), encoded by 0000000.0.peg.377 or (0000000.0.peg.4855 and 0000000.0.peg.4856).
- AMP + H2O → Adenosine + phosphate in the cytosol. 5'-nucleotidase (AMP) (EC 3.1.3.5), encoded by 0000000.0.peg.377 or (0000000.0.peg.4855 and 0000000.0.peg.4856).
- dGMP + H2O → Deoxyguanosine + phosphate in the cytosol. 5'-nucleotidase (dGMP) (EC 3.1.3.5), encoded by 0000000.0.peg.377 or (0000000.0.peg.4855 and 0000000.0.peg.4856).
- ATP + Reduced thioredoxin → dATP + H2O + Oxidized thioredoxin in the cytosol. ribonucleoside-triphosphate reductase (ATP) (EC 1.17.4.2), encoded by 0000000.0.peg.3520 or 0000000.0.peg.3698.
- GTP + Reduced thioredoxin → dGTP + H2O + Oxidized thioredoxin in the cytosol. ribonucleoside-triphosphate reductase (GTP) (EC 1.17.4.2), encoded by 0000000.0.peg.3520 or 0000000.0.peg.3698.

Genes: 556259.3.peg.1135, 0000000.0.peg.534, 0000000.0.peg.3085, 0000000.0.peg.1811, 0000000.0.peg.4305, 0000000.0.peg.3354, 0000000.0.peg.4913, 0000000.0.peg.677, 0000000.0.peg.3793, 0000000.0.peg.3829, 0000000.0.peg.3683, 0000000.0.peg.4028, 0000000.0.peg.1000, 0000000.0.peg.4804, 0000000.0.peg.2806, 0000000.0.peg.1136, 0000000.0.peg.1585, 556259.3.peg.1585, 0000000.0.peg.3681, 0000000.0.peg.1490, 0000000.0.peg.377, 0000000.0.peg.4855, 0000000.0.peg.4856, 0000000.0.peg.1298, 0000000.0.peg.2807, 0000000.0.peg.3520, 0000000.0.peg.3698, 0000000.0.peg.2293, 0000000.0.peg.3773, 556259.3.peg.3988, 0000000.0.peg.2427, 0000000.0.peg.427

Subsystem: Nucleotide Salvage Pathway